Lactobacillus helveticus strain AJT (Tjmoutinho/Lactobacillus): Naphthalene degradation
Organism: Lactobacillus helveticus
7 reactions and 2 genes.
The model file names no subsystems; reactions are grouped by the subsystem or pathway that their identifiers have in BiGG, VMH, KEGG or MetaCyc, so a group may be only a fragment of its pathway.

reaction | equation | compartment | EC | gene rule | PMID
rxn04723 | H2O + NAD + 3-Methylsalicylaldehyde <=> NADH + 2 H+ + 3-Methylsalicylate | cytosol | 1.2.1.- | 1587__SBML_DOT5SBML_DOT__peg_._1056 | -
(2-naphthyl)methanol:NAD+ oxidoreductase | NAD + (2-Naphthyl)methanol <=> NADH + H+ + 2-Naphthaldehyde | cytosol | 1.1.1.1 | 1587__SBML_DOT5SBML_DOT__peg_._1515 | -
rxn04737 | H2O + NAD + 2-Naphthaldehyde <=> NADH + 2 H+ + 2-Naphthoic acid | cytosol | 1.2.1.- | 1587__SBML_DOT5SBML_DOT__peg_._1056 | -
salicylaldehyde:NAD+ oxidoreductase | H2O + NAD + Salicylaldehyde <=> NADH + 2 H+ + SALC | cytosol | 1.2.1.-, 1.2.1.65 | 1587__SBML_DOT5SBML_DOT__peg_._1056 | -
1-hydroxymethylnaphthalene:NAD+ oxidoreductase | NAD + 1-Naphthalenemethanol <=> NADH + H+ + 1-Naphthaldehyde | cytosol | 1.1.1.1 | 1587__SBML_DOT5SBML_DOT__peg_._1515 | -
rxn04727 | H2O + NAD + 1-Naphthaldehyde <=> NADH + 2 H+ + 1-Naphthoic acid | cytosol | 1.2.1.- | 1587__SBML_DOT5SBML_DOT__peg_._1056 | -
rxn04744 | H2O + NAD + 4-Hydroxymethylsalicylaldehyde <=> NADH + 2 H+ + 4-Hydroxymethylsalicylate | cytosol | 1.2.1.- | 1587__SBML_DOT5SBML_DOT__peg_._1056 | -